Metabolic pathways - Nocardioides okcheonensis (part 5 of 7)
KEGG pathway noq01100
Organism: Nocardioides okcheonensis (Prokaryotes > Bacteria > Actinomycetota > Nocardioides)
The steps and any description are KEGG's general ones. This genome's genes are matched to them by orthology.

Further reactions:
- L-4-Hydroxyphenylglycine + L-Arginine + L-Serine <=> Nocardicin G. 5 ATP + 3 L-4-Hydroxyphenylglycine + L-Arginine + L-Serine + H2O <=> 5 AMP + 5 Diphosphate + Nocardicin G + L-4-Hydroxyphenylglycyl-L-arginine (R10880). Catalysed by MbtH protein: LN652_02450.
- Thiamin monophosphate <=> Thiamine. Thiamin monophosphate + H2O <=> Thiamine + Orthophosphate (R02135, EC 3.1.3.100). Catalysed by ribosome biogenesis GTPase / thiamine phosphate phosphatase: rsgA (LN652_19760).
- L-Tryptophan <=> Tryptamine. L-Tryptophan <=> Tryptamine + CO2 (R00685, EC 4.1.1.105, 4.1.1.28). Catalysed by aromatic-L-amino-acid/L-tryptophan decarboxylase: LN652_03615.
- 2-trans,6-trans-Farnesal <=> Farnesoic acid. 2-trans,6-trans-Farnesal + NAD+ + H2O <=> Farnesoic acid + NADH + H+ (R08146, EC 1.2.1.3). Catalysed by aldehyde dehydrogenase (NAD+): LN652_15580, LN652_18330.
- 3-Ureidopropionate <=> beta-Alanine. 3-Ureidopropionate + H2O <=> beta-Alanine + CO2 + Ammonia (R00905, EC 3.5.1.6). Catalysed by beta-ureidopropionase / N-carbamoyl-L-amino-acid hydrolase: LN652_11445.
- (R)-3-Ureidoisobutyrate <=> (R)-3-Amino-2-methylpropanoate. (R)-3-Ureidoisobutyrate + H2O <=> (R)-3-Amino-2-methylpropanoate + CO2 + Ammonia (R04666, EC 3.5.1.6). Catalysed by beta-ureidopropionase / N-carbamoyl-L-amino-acid hydrolase: LN652_11445.
- L-Threonine <=> 2-Oxobutanoate. L-Threonine <=> 2-Oxobutanoate + Ammonia (R00996, EC 4.3.1.19). Catalysed by threonine dehydratase: LN652_02420, ilvA (LN652_08535).
- S-Adenosyl-L-homocysteine <=> S-Ribosyl-L-homocysteine. S-Adenosyl-L-homocysteine + H2O <=> S-Ribosyl-L-homocysteine + Adenine (R00194, EC 3.2.2.9). Catalysed by adenosylhomocysteine nucleosidase: LN652_03595.
- L-Tyrosine <=> Tyramine. L-Tyrosine <=> Tyramine + CO2 (R00736, EC 4.1.1.28). Catalysed by aromatic-L-amino-acid/L-tryptophan decarboxylase: LN652_03615.
- 6-Amino-6-deoxyfutalosine <=> Futalosine. 6-Amino-6-deoxyfutalosine + H2O <=> Futalosine + Ammonia (R10695, EC 3.5.4.40). Catalysed by aminodeoxyfutalosine deaminase: LN652_07155.
- Ammonia <=> L-Glutamine. ATP + L-Glutamate + Ammonia <=> ADP + Orthophosphate + L-Glutamine (R00253, EC 6.3.1.2). Catalysed by glutamine synthetase: glnA (LN652_00435), LN652_03535, glnA (LN652_21285).
- Very-long-chain acyl-CoA <=> Very-long-chain alpha-carboxyacyl-CoA. ATP + Very-long-chain acyl-CoA + HCO3- <=> ADP + Orthophosphate + Very-long-chain alpha-carboxyacyl-CoA (R13256, EC 6.4.1.-). Catalysed by acetyl-CoA/propionyl-CoA/long-chain acyl-CoA carboxylase, biotin carboxylase, biotin carboxyl carrier protein: LN652_18520; propionyl-CoA/long-chain acyl-CoA carboxylase carboxyl transferase subunit: LN652_18605; acyl-CoA carboxylase epsilon subunit: LN652_18600.
- (2R)-O-Phospho-3-sulfolactate <=> (2R)-3-Sulfolactate. (2R)-O-Phospho-3-sulfolactate + H2O <=> (2R)-3-Sulfolactate + Orthophosphate (R05789, EC 3.1.3.71). Catalysed by 2-phosphosulfolactate phosphatase: LN652_13430.
- (2R)-3-Sulfolactate <=> 3-Sulfopyruvate. (2R)-3-Sulfolactate + NAD+ <=> 3-Sulfopyruvate + NADH + H+ (R07136, EC 1.1.1.37). Catalysed by malate dehydrogenase: LN652_18140.
- Propanoyl-CoA <=> Propenoyl-CoA. Propanoyl-CoA + Oxygen <=> Propenoyl-CoA + Hydrogen peroxide (R12356, EC 1.3.3.6). Catalysed by acyl-CoA oxidase: LN652_15635.
- 3-Oxopropanoate <=> Acetyl-CoA. 3-Oxopropanoate + CoA + NAD+ <=> Acetyl-CoA + CO2 + NADH + H+ (R00705, EC 1.2.1.18, 1.2.1.27). Catalysed by malonate-semialdehyde dehydrogenase (acetylating) / methylmalonate-semialdehyde dehydrogenase: LN652_15505.
- 3-Oxopropanoate <=> Acetyl-CoA. 3-Oxopropanoate + CoA + NADP+ <=> Acetyl-CoA + CO2 + NADPH + H+ (R00706, EC 1.2.1.18). Catalysed by malonate-semialdehyde dehydrogenase (acetylating) / methylmalonate-semialdehyde dehydrogenase: LN652_15505.
- Trimethylamine <=> 2-(Methylthio)ethanesulfonate. Trimethylamine + Coenzyme M <=> 2-(Methylthio)ethanesulfonate + Dimethylamine (R09124, EC 2.1.1.250). Catalysed by trimethylamine---corrinoid protein Co-methyltransferase: LN652_16530.
- Acetoacetate <=> (R)-3-Hydroxybutanoate. (R)-3-Hydroxybutanoate + NAD+ <=> Acetoacetate + NADH + H+ (R01361, EC 1.1.1.30). Catalysed by 3-hydroxybutyrate dehydrogenase: LN652_17145.
- L-Serine <=> Pyruvate. L-Serine <=> Pyruvate + Ammonia (R00220, EC 4.3.1.17, 4.3.1.19). Catalysed by L-serine dehydratase: LN652_15295; threonine dehydratase: LN652_02420, ilvA.
- 3-Aminopropanal <=> beta-Alanine. 3-Aminopropanal + NAD+ + H2O <=> beta-Alanine + NADH + H+ (R00904, EC 1.2.1.3). Catalysed by aldehyde dehydrogenase (NAD+): LN652_15580, LN652_18330.
- L-Glutamate + L-Cysteine <=> gamma-L-Glutamyl-L-cysteine. ATP + L-Glutamate + L-Cysteine <=> ADP + Orthophosphate + gamma-L-Glutamyl-L-cysteine (R00894, EC 6.3.2.2). Catalysed by glutamate---cysteine ligase / carboxylate-amine ligase: LN652_09280, LN652_12185.
- 1D-myo-Inositol 3-phosphate <=> myo-Inositol. 1D-myo-Inositol 3-phosphate + H2O <=> myo-Inositol + Orthophosphate (R01187, EC 3.1.3.25). Catalysed by myo-inositol-1(or 4)-monophosphatase: LN652_01425.
- Agmatine <=> Putrescine. Agmatine + H2O <=> Putrescine + Urea (R01157, EC 3.5.3.11). Catalysed by agmatinase: speB (LN652_14400).
- N4-Acetylaminobutanal <=> 4-Acetamidobutanoate. N4-Acetylaminobutanal + NAD+ + H2O <=> 4-Acetamidobutanoate + NADH + H+ (R05050, EC 1.2.1.3). Catalysed by aldehyde dehydrogenase (NAD+): LN652_15580, LN652_18330.
- 5-Hydroxy-L-tryptophan <=> Serotonin. 5-Hydroxy-L-tryptophan <=> Serotonin + CO2 (R02701, EC 4.1.1.28). Catalysed by aromatic-L-amino-acid/L-tryptophan decarboxylase: LN652_03615.
- 3,4-Dihydroxy-L-phenylalanine <=> Dopamine. 3,4-Dihydroxy-L-phenylalanine <=> Dopamine + CO2 (R02080, EC 4.1.1.28). Catalysed by aromatic-L-amino-acid/L-tryptophan decarboxylase: LN652_03615.
- 1-Acyl-sn-glycerol 3-phosphate <=> Phosphatidate. Phosphatidate + CoA <=> 1-Acyl-sn-glycerol 3-phosphate + Acyl-CoA (R02241, EC 2.3.1.51). Catalysed by 1-acyl-sn-glycerol-3-phosphate acyltransferase: LN652_03180, LN652_05110, LN652_19205.
- 1,2-Diacyl-sn-glycerol <=> Triacylglycerol. Triacylglycerol + CoA <=> 1,2-Diacyl-sn-glycerol + Acyl-CoA (R02251, EC 2.3.1.20). Catalysed by wax synthase / diacylglycerol O-acyltransferase: LN652_07825, LN652_09285, LN652_13905.
- 2,5-Dioxopentanoate <=> 2-Oxoglutarate. 2,5-Dioxopentanoate + NADP+ + H2O <=> 2-Oxoglutarate + NADPH + H+ (R00264, EC 1.2.1.3). Catalysed by aldehyde dehydrogenase (NAD+): LN652_15580, LN652_18330.
- 1,6-Anhydro-N-acetyl-beta-muramate <=> N-Acetylmuramic acid 6-phosphate. ATP + 1,6-Anhydro-N-acetyl-beta-muramate + H2O <=> ADP + N-Acetylmuramic acid 6-phosphate (R12755, EC 2.7.1.170). Catalysed by anhydro-N-acetylmuramic acid kinase: LN652_02220.
- Phosphatidate <=> CDP-diacylglycerol. CTP + Phosphatidate <=> Diphosphate + CDP-diacylglycerol (R01799, EC 2.7.7.41). Catalysed by phosphatidate cytidylyltransferase: LN652_05755.
- L-Ornithine <=> D-Ornithine (R00672, EC 5.1.1.10). Catalysed by amino-acid racemase: LN652_16765, LN652_19525.
- L-Arogenate <=> L-Phenylalanine. L-Arogenate <=> L-Phenylalanine + H2O + CO2 (R00691, EC 4.2.1.51). Catalysed by prephenate dehydratase: LN652_13640.
- L-Glutamate 5-semialdehyde <=> L-Glutamate. L-Glutamate 5-semialdehyde + NADP+ + H2O <=> L-Glutamate + NADPH + H+ (R13148, EC 1.2.1.88). Catalysed by 1-pyrroline-5-carboxylate dehydrogenase: pruA (LN652_07815).
- Sphingosine 1-phosphate <=> Ethanolamine phosphate. Sphingosine 1-phosphate <=> Ethanolamine phosphate + Hexadecenal (R06516, EC 4.1.2.27). Catalysed by sphinganine-1-phosphate aldolase: LN652_16915.
- Hexadecanoic acid <=> Palmitoyl-CoA. ATP + Hexadecanoic acid + CoA <=> AMP + Palmitoyl-CoA + Diphosphate (R01280, EC 6.2.1.3). Catalysed by long-chain-fatty-acid---CoA ligase: LN652_05155, LN652_11000, LN652_12915, LN652_15975, LN652_20530.
- Ubiquinone + NADH + H+ => Ubiquinol + NAD+. Ubiquinone + NADH + H+ + 4 H+ <=> Ubiquinol + NAD+ + 4 H+ (R11945, EC 7.1.1.2). Catalysed by NADH-quinone oxidoreductase subunit A: LN652_16155; NADH-quinone oxidoreductase subunit B: LN652_16160; NADH-quinone oxidoreductase subunit C: LN652_16165; NADH-quinone oxidoreductase subunit D: LN652_16170; NADH-quinone oxidoreductase subunit E: nuoE (LN652_16175); NADH-quinone oxidoreductase subunit F: nuoF (LN652_16180); NADH-quinone oxidoreductase subunit G: LN652_16185; NADH-quinone oxidoreductase subunit H: nuoH (LN652_16190); NADH-quinone oxidoreductase subunit I: nuoI (LN652_16195); NADH-quinone oxidoreductase subunit J: LN652_16200; NADH-quinone oxidoreductase subunit K: nuoK (LN652_16205); NADH-quinone oxidoreductase subunit L: nuoL (LN652_16210); NADH-quinone oxidoreductase subunit M: LN652_16215; NADH-quinone oxidoreductase subunit N: nuoN (LN652_16220).
- D-Ribose 5-phosphate <=> 5-Phospho-alpha-D-ribose 1-diphosphate. ATP + D-Ribose 5-phosphate <=> AMP + 5-Phospho-alpha-D-ribose 1-diphosphate (R01049, EC 2.7.6.1). Catalysed by ribose-phosphate pyrophosphokinase: LN652_09000.
- D-Ribose 5-phosphate + D-Glyceraldehyde 3-phosphate + L-Glutamine <=> Pyridoxal phosphate. D-Ribose 5-phosphate + D-Glyceraldehyde 3-phosphate + L-Glutamine <=> Pyridoxal phosphate + L-Glutamate + 3 H2O + Orthophosphate (R10089, EC 4.3.3.6). Catalysed by pyridoxal 5'-phosphate synthase pdxS subunit: pdxS (LN652_04595); pyridoxal 5'-phosphate synthase pdxT subunit: pdxT (LN652_04590).
- 2-Oxoadipate <=> Glutaryl-CoA. 2-Oxoadipate + CoA + NAD+ <=> Glutaryl-CoA + CO2 + NADH + H+ (R01933, EC 1.2.1.-). Catalysed by dihydrolipoyl dehydrogenase: lpdA.
- Malonyl-[acyl-carrier protein] + Hexadecanoyl-[acp] <=> 3-Oxostearoyl-[acp]. Hexadecanoyl-[acp] + Malonyl-[acyl-carrier protein] <=> 3-Oxostearoyl-[acp] + Acyl-carrier protein + CO2 (R07762, EC 2.3.1.179). Catalysed by 3-oxoacyl-[acyl-carrier-protein] synthase II: fabF.
- 3-Oxostearoyl-[acp] <=> (3R)-3-Hydroxyoctadecanoyl-[acyl-carrier protein]. 3-Oxostearoyl-[acp] + NADPH + H+ <=> (3R)-3-Hydroxyoctadecanoyl-[acyl-carrier protein] + NADP+ (R07763, EC 1.1.1.100). Catalysed by 3-oxoacyl-[acyl-carrier protein] reductase: LN652_01625, fabG, LN652_03815, LN652_15075, LN652_20265.
- Retinol <=> Retinal. Retinol + NAD+ <=> Retinal + NADH + H+ (R02124, EC 1.1.1.1). Catalysed by alcohol dehydrogenase, propanol-preferring: LN652_09565, LN652_13855.
- CoA <=> Acyl-carrier protein. CoA + Apo-[acyl-carrier protein] <=> Adenosine 3',5'-bisphosphate + Acyl-carrier protein (R01625, EC 2.7.8.7, 2.7.8.-). Catalysed by holo-[acyl-carrier protein] synthase: LN652_17680; 4'-phosphopantetheinyl transferase: LN652_00375, LN652_02465.
- Hexadecanoyl-[acp] <=> Hexadecenoyl-[acyl-carrier protein]. Hexadecanoyl-[acp] + 2 Reduced ferredoxin + Oxygen + 2 H+ <=> Hexadecenoyl-[acyl-carrier protein] + 2 Oxidized ferredoxin + 2 H2O (R08161, EC 1.14.19.2). Catalysed by acyl-[acyl-carrier protein] desaturase: LN652_09570.
- Acetoacetyl-CoA <=> Acetoacetate. Succinyl-CoA + Acetoacetate <=> Succinate + Acetoacetyl-CoA (R00410, EC 2.8.3.5). Catalysed by 3-oxoacid CoA-transferase subunit A: LN652_14655; 3-oxoacid CoA-transferase subunit B: LN652_14660.
- Acetoacetyl-CoA <=> (S)-3-Hydroxybutanoyl-CoA. (S)-3-Hydroxybutanoyl-CoA + NADP+ <=> Acetoacetyl-CoA + NADPH + H+ (R01976, EC 1.1.1.157). Catalysed by 3-hydroxybutyryl-CoA dehydrogenase: LN652_20165.
- (S)-3-Hydroxybutanoyl-CoA <=> (R)-3-Hydroxybutanoyl-CoA (R03276, EC 5.1.2.3). Catalysed by 3-hydroxyacyl-CoA dehydrogenase / enoyl-CoA hydratase / 3-hydroxybutyryl-CoA epimerase: LN652_12155.
- (R)-3-Hydroxybutanoyl-CoA <=> Poly-beta-hydroxybutyrate. n (R)-3-Hydroxybutanoyl-CoA <=> Poly-beta-hydroxybutyrate + n CoA (R04254, EC 2.3.1.304). Catalysed by poly[(R)-3-hydroxyalkanoate] polymerase subunit PhaC: LN652_16925.
- Butanoyl-CoA <=> Crotonoyl-CoA. Butanoyl-CoA + NADP+ <=> Crotonoyl-CoA + NADPH + H+ (R09738, EC 1.3.1.86). Catalysed by crotonyl-CoA reductase: ccrA (LN652_20215).
- 3-Oxopropanoate <=> beta-Alanine. beta-Alanine + 2-Oxoglutarate <=> 3-Oxopropanoate + L-Glutamate (R00908, EC 2.6.1.19, 2.6.1.55). Catalysed by 4-aminobutyrate aminotransferase / (S)-3-amino-2-methylpropionate transaminase / 5-aminovalerate transaminase: gabT; taurine---2-oxoglutarate transaminase: LN652_15500.
- Propanoyl-CoA <=> 2-Methylacetoacetyl-CoA. Propanoyl-CoA + Acetyl-CoA <=> CoA + 2-Methylacetoacetyl-CoA (R00927, EC 2.3.1.16). Catalysed by acetyl-CoA acyltransferase: LN652_01605.
- Propanoyl-CoA <=> Enzyme N6-(S-propyldihydrolipoyl)lysine. Propanoyl-CoA + Enzyme N6-(dihydrolipoyl)lysine <=> CoA + Enzyme N6-(S-propyldihydrolipoyl)lysine (R10998, EC 2.3.1.168). Catalysed by 2-oxoisovalerate dehydrogenase E2 component (dihydrolipoyl transacylase): LN652_11865.
- L-Glutamate <=> L-Glutamine. L-Glutamine + H2O <=> L-Glutamate + Ammonia (R00256, EC 3.5.1.2, 6.3.5.5). Catalysed by glutaminase: LN652_21375; carbamoyl-phosphate synthase large subunit: carB; carbamoyl-phosphate synthase small subunit: carA; phosphoribosylformylglycinamidine synthase subunit PurQ / glutaminase: purQ.
- L-Glutamate <=> D-Glutamate (R00260, EC 5.1.1.3). Catalysed by glutamate racemase: murI (LN652_07285).
- 2-Oxoglutarate <=> L-Glutamate. 2 L-Glutamate + NADP+ <=> L-Glutamine + 2-Oxoglutarate + NADPH + H+ (R00114, EC 1.4.1.13). Catalysed by glutamate synthase (NADPH) large chain: gltB; glutamate synthase (NADPH) small chain: LN652_01060.
- L-Glutamate <=> (S)-1-Pyrroline-5-carboxylate. (S)-1-Pyrroline-5-carboxylate + NAD+ + 2 H2O <=> L-Glutamate + NADH + H+ (R00707, EC 1.2.1.88). Catalysed by 1-pyrroline-5-carboxylate dehydrogenase: pruA.
- 2-Oxoglutarate <=> L-Glutamate. L-Glutamate + NAD+ + H2O <=> 2-Oxoglutarate + Ammonia + NADH + H+ (R00243, EC 1.4.1.2). Catalysed by glutamate dehydrogenase: LN652_07800.
- Glycine + 2-Oxoglutarate <=> Glyoxylate + L-Glutamate. Glycine + H2O + Oxygen <=> Glyoxylate + Ammonia + Hydrogen peroxide (R00366, EC 1.4.3.3). Catalysed by D-amino-acid oxidase: LN652_20135.
- L-erythro-4-Hydroxyglutamate <=> L-1-Pyrroline-3-hydroxy-5-carboxylate. L-1-Pyrroline-3-hydroxy-5-carboxylate + NAD+ + 2 H2O <=> L-erythro-4-Hydroxyglutamate + NADH + H+ (R04444, EC 1.2.1.88). Catalysed by 1-pyrroline-5-carboxylate dehydrogenase: pruA.
- L-erythro-4-Hydroxyglutamate <=> L-1-Pyrroline-3-hydroxy-5-carboxylate. L-1-Pyrroline-3-hydroxy-5-carboxylate + NADP+ + 2 H2O <=> L-erythro-4-Hydroxyglutamate + NADPH + H+ (R04445, EC 1.2.1.88). Catalysed by 1-pyrroline-5-carboxylate dehydrogenase: pruA.
- L-erythro-4-Hydroxyglutamate <=> L-4-Hydroxyglutamate semialdehyde. L-erythro-4-Hydroxyglutamate + NADH + H+ <=> L-4-Hydroxyglutamate semialdehyde + NAD+ + H2O (R05051, EC 1.2.1.88). Catalysed by 1-pyrroline-5-carboxylate dehydrogenase: pruA.
- Glyoxylate <=> Glycolate. Glycolate + Acceptor <=> Glyoxylate + Reduced acceptor (R00476, EC 1.1.99.14). Catalysed by glycolate dehydrogenase FAD-linked subunit: LN652_05950.
- L-Serine + Glyoxylate <=> Glycine + Hydroxypyruvate. L-Serine + Pyruvate <=> Hydroxypyruvate + L-Alanine (R00585, EC 2.6.1.51). Catalysed by alanine-glyoxylate transaminase / serine-glyoxylate transaminase / serine-pyruvate transaminase: LN652_05940.
- Pyridoxine <=> Pyridoxine phosphate. ATP + Pyridoxine <=> ADP + Pyridoxine phosphate (R01909, EC 2.7.1.35). Catalysed by pyridoxine kinase: pdxY (LN652_16900).
- Glycine <=> L-Threonine. L-Threonine <=> Glycine + Acetaldehyde (R00751, EC 4.1.2.48). Catalysed by threonine aldolase: LN652_05020.
- Ammonia <=> Carbamoyl phosphate. ATP + Ammonia + HCO3- <=> ADP + Carbamoyl phosphate + H2O (R00150, EC 2.7.2.2). Catalysed by carbamate kinase: LN652_19330.
- Acetate <=> Acetyl adenylate. ATP + Acetate <=> Diphosphate + Acetyl adenylate (R00316, EC 6.2.1.1). Catalysed by acetyl-CoA synthetase: LN652_00175, acs.
- Acetyl adenylate <=> Acetyl-CoA. Acetyl adenylate + CoA <=> AMP + Acetyl-CoA (R00236, EC 6.2.1.1). Catalysed by acetyl-CoA synthetase: LN652_00175, acs.
- Acetaldehyde <=> Acetate. Acetaldehyde + NAD+ + H2O <=> Acetate + NADH + H+ (R00710, EC 1.2.1.3). Catalysed by aldehyde dehydrogenase (NAD+): LN652_15580, LN652_18330.
- Acetyl phosphate <=> Acetate. Acetyl phosphate + H2O <=> Acetate + Orthophosphate (R00317, EC 3.6.1.7). Catalysed by acylphosphatase: LN652_11055.
- Pyruvate <=> (S)-Lactate. (S)-Lactate + NAD+ <=> Pyruvate + NADH + H+ (R00703, EC 1.1.1.27). Catalysed by L-lactate dehydrogenase: LN652_17845.
- Pyruvate <=> L-Cysteine. L-Cysteine + H2O <=> Hydrogen sulfide + Pyruvate + Ammonia (R00782, EC 4.4.1.13). Catalysed by cysteine-S-conjugate beta-lyase: LN652_04640.
- L-Cystine <=> Thiocysteine. L-Cystine + H2O <=> Pyruvate + Ammonia + Thiocysteine (R02408, EC 4.4.1.13). Catalysed by cysteine-S-conjugate beta-lyase: LN652_04640.
- D-Alanine <=> D-Alanyl-D-alanine. ATP + 2 D-Alanine <=> ADP + Orthophosphate + D-Alanyl-D-alanine (R01150, EC 6.3.2.4). Catalysed by D-alanine-D-alanine ligase: LN652_06025.
- Pyruvate <=> Mercaptopyruvate. Mercaptopyruvate + Thioredoxin <=> Hydrogen sulfide + Pyruvate + Thioredoxin disulfide (R03105, EC 2.8.1.2). Catalysed by thiosulfate/3-mercaptopyruvate sulfurtransferase: LN652_01390, LN652_10550.
- L-Cysteine <=> D-Cysteine (R00903, EC 5.1.1.10). Catalysed by amino-acid racemase: LN652_16765, LN652_19525.
- L-Cysteine + [Enzyme]-cysteine <=> [Enzyme]-S-sulfanylcysteine. [Enzyme]-cysteine + L-Cysteine <=> [Enzyme]-S-sulfanylcysteine + L-Alanine (R07460, EC 2.8.1.7). Catalysed by cysteine desulfurase: LN652_05330, LN652_06655, LN652_09635.
- Taurine <=> Sulfoacetaldehyde. Taurine + 2-Oxoglutarate <=> Sulfoacetaldehyde + L-Glutamate (R01684, EC 2.6.1.55). Catalysed by taurine---2-oxoglutarate transaminase: LN652_15500.
- Phosphoenolpyruvate <=> Pyruvate. Nucleoside triphosphate + Pyruvate <=> NDP + Phosphoenolpyruvate (R02320, EC 2.7.1.40). Catalysed by pyruvate kinase: pyk.
- Phosphoenolpyruvate <=> Enolpyruvoyl-2-diphospho-5'-guanosine. Phosphoenolpyruvate + GTP <=> Enolpyruvoyl-2-diphospho-5'-guanosine + Diphosphate (R12646, EC 2.7.7.105). Catalysed by 2-phospho-L-lactate/phosphoenolpyruvate guanylyltransferase: cofC, LN652_12925.
- Enolpyruvoyl-2-diphospho-5'-guanosine <=> Dehydro coenzyme F420-0. Enolpyruvoyl-2-diphospho-5'-guanosine + 7,8-Didemethyl-8-hydroxy-5-deazariboflavin <=> GMP + Dehydro coenzyme F420-0 (R12648, EC 2.7.8.28). Catalysed by LPPG:FO 2-phospho-L-lactate transferase: cofD.
- Oxaloacetate <=> L-Aspartate. L-Aspartate + H2O + Oxygen <=> Oxaloacetate + Ammonia + Hydrogen peroxide (R00357, EC 1.4.3.16). Catalysed by L-aspartate oxidase: LN652_15810.
- 2-Oxoglutarate <=> Succinyl-CoA. 2-Oxoglutarate + CoA + NAD+ <=> Succinyl-CoA + CO2 + NADH + H+ (R08549, EC 1.2.1.105). Catalysed by dihydrolipoyl dehydrogenase: lpdA; multifunctional 2-oxoglutarate metabolism enzyme: LN652_19940.
- D-Glutamate <=> D-Glutamine. D-Glutamine + H2O <=> D-Glutamate + Ammonia (R01579, EC 3.5.1.2). Catalysed by glutaminase: LN652_21375; phosphoribosylformylglycinamidine synthase subunit PurQ / glutaminase: purQ.
- L-Glutamine <=> D-Glutamine (R00579, EC 5.1.1.10). Catalysed by amino-acid racemase: LN652_16765, LN652_19525.
- 2-Methylpropanoyl-CoA <=> 2-Methylprop-2-enoyl-CoA. 2-Methylpropanoyl-CoA + Acceptor <=> 2-Methylprop-2-enoyl-CoA + Reduced acceptor (R02661, EC 1.3.8.5, 1.3.8.7). Catalysed by acyl-CoA dehydrogenase: LN652_03625, LN652_12110, LN652_19695; short-chain 2-methylacyl-CoA dehydrogenase: LN652_18550.
- 2-Methylprop-2-enoyl-CoA <=> (S)-3-Hydroxyisobutyryl-CoA. 2-Methylprop-2-enoyl-CoA + H2O <=> (S)-3-Hydroxyisobutyryl-CoA (R04224, EC 4.2.1.17). Catalysed by enoyl-CoA hydratase: LN652_19410, LN652_20340; 3-hydroxyacyl-CoA dehydrogenase / enoyl-CoA hydratase / 3-hydroxybutyryl-CoA epimerase: LN652_12155.
- (S)-3-Hydroxyisobutyrate <=> (S)-Methylmalonate semialdehyde. (S)-3-Hydroxyisobutyrate + NAD+ <=> (S)-Methylmalonate semialdehyde + NADH + H+ (R05066, EC 1.1.1.31). Catalysed by 3-hydroxyisobutyrate dehydrogenase: LN652_07970.
- (S)-Methylmalonate semialdehyde <=> Propanoyl-CoA. (S)-Methylmalonate semialdehyde + CoA + NAD+ <=> Propanoyl-CoA + CO2 + NADH + H+ (R00935, EC 1.2.1.27). Catalysed by malonate-semialdehyde dehydrogenase (acetylating) / methylmalonate-semialdehyde dehydrogenase: LN652_15505.
- (S)-Methylmalonate semialdehyde <=> Methylmalonate. (S)-Methylmalonate semialdehyde + NAD+ + H2O <=> Methylmalonate + NADH + H+ (R03869, EC 1.2.1.3). Catalysed by aldehyde dehydrogenase (NAD+): LN652_15580, LN652_18330.
- (S)-Methylmalonate semialdehyde <=> L-3-Aminoisobutanoate. L-3-Aminoisobutanoate + 2-Oxoglutarate <=> (S)-Methylmalonate semialdehyde + L-Glutamate (R04188, EC 2.6.1.22). Catalysed by 4-aminobutyrate aminotransferase / (S)-3-amino-2-methylpropionate transaminase / 5-aminovalerate transaminase: gabT.
- 2-Methylpropanoyl-CoA <=> [Dihydrolipoyllysine-residue (2-methylpropanoyl)transferase] S-(2-methylpropanoyl)dihydrolipoyllysine. 2-Methylpropanoyl-CoA + Enzyme N6-(dihydrolipoyl)lysine <=> CoA + [Dihydrolipoyllysine-residue (2-methylpropanoyl)transferase] S-(2-methylpropanoyl)dihydrolipoyllysine (R02662, EC 2.3.1.168). Catalysed by 2-oxoisovalerate dehydrogenase E2 component (dihydrolipoyl transacylase): LN652_11865.
- Phenylpyruvate <=> 2-Hydroxyphenylacetate. Phenylpyruvate + Oxygen <=> 2-Hydroxyphenylacetate + CO2 (R01372, EC 1.13.11.27). Catalysed by 4-hydroxyphenylpyruvate dioxygenase: hppD.
- 2-Phenylacetamide <=> Phenylacetic acid. 2-Phenylacetamide + H2O <=> Phenylacetic acid + Ammonia (R02540, EC 3.5.1.4). Catalysed by amidase: LN652_06245, LN652_16410, LN652_19265.
- Maleylpyruvate <=> 3-Fumarylpyruvate (R03868, EC 5.2.1.4). Catalysed by maleylpyruvate isomerase: LN652_04090.
- L-Phenylalanine <=> 2-Phenylacetamide. L-Phenylalanine + Oxygen <=> 2-Phenylacetamide + CO2 (R00698, EC 1.11.1.21). Catalysed by catalase-peroxidase: katG (LN652_12835).
- L-Phenylalanine <=> Phenethylamine. L-Phenylalanine <=> Phenethylamine + CO2 (R00699, EC 4.1.1.28). Catalysed by aromatic-L-amino-acid/L-tryptophan decarboxylase: LN652_03615.
- Mandelonitrile <=> Prunasin. Prunasin + H2O <=> Mandelonitrile + D-Glucose (R02558, EC 3.2.1.21). Catalysed by beta-glucosidase: LN652_05855; beta-glucosidase: LN652_12220, LN652_12335.
- Prunasin <=> Amygdalin. Prunasin + D-Glucose <=> Amygdalin + H2O (R02985, EC 3.2.1.21). Catalysed by beta-glucosidase: LN652_05855; beta-glucosidase: LN652_12220, LN652_12335.
- Quercetin <=> Isoquercitrin. Isoquercitrin + H2O <=> Quercetin + beta-D-Glucose (R13065, EC 3.2.1.21). Catalysed by beta-glucosidase: LN652_05855; beta-glucosidase: LN652_12220, LN652_12335.
- 4-Coumaryl alcohol <=> p-Hydroxyphenyl lignin (R04007, EC 1.11.1.21). Catalysed by catalase-peroxidase: katG.
- Coniferyl alcohol <=> Guaiacyl lignin (R02596, EC 1.11.1.21). Catalysed by catalase-peroxidase: katG.
- Sinapyl alcohol <=> Syringyl lignin (R03919, EC 1.11.1.21). Catalysed by catalase-peroxidase: katG.
- Itaconate <=> Itaconyl-CoA. ATP + Itaconate + CoA <=> ADP + Orthophosphate + Itaconyl-CoA (R02404, EC 6.2.1.5). Catalysed by succinyl-CoA synthetase alpha subunit: sucD; succinyl-CoA synthetase beta subunit: sucC.
- D-Fructose 6-phosphate <=> D-Fructose 1,6-bisphosphate. Diphosphate + D-Fructose 6-phosphate <=> Orthophosphate + D-Fructose 1,6-bisphosphate (R00764, EC 2.7.1.90). Catalysed by diphosphate-dependent phosphofructokinase: LN652_05040.
- GTP <=> Guanosine 3'-diphosphate 5'-triphosphate. ATP + GTP <=> AMP + Guanosine 3'-diphosphate 5'-triphosphate (R00429, EC 2.7.6.5). Catalysed by GTP diphosphokinase / guanosine-3',5'-bis(diphosphate) 3'-diphosphatase: LN652_04555.
- Guanosine 3'-diphosphate 5'-triphosphate <=> Guanosine 3',5'-bis(diphosphate). Guanosine 3'-diphosphate 5'-triphosphate + H2O <=> Guanosine 3',5'-bis(diphosphate) + Orthophosphate (R03409, EC 3.6.1.11, 3.6.1.40). Catalysed by exopolyphosphatase / guanosine-5'-triphosphate,3'-diphosphate pyrophosphatase: LN652_08780, LN652_15895.
- Guanosine 3',5'-bis(diphosphate) <=> GDP. Guanosine 3',5'-bis(diphosphate) + H2O <=> GDP + Diphosphate (R00336, EC 3.1.7.2). Catalysed by GTP diphosphokinase / guanosine-3',5'-bis(diphosphate) 3'-diphosphatase: LN652_04555.
- GDP <=> GTP. GTP + Pyruvate <=> GDP + Phosphoenolpyruvate (R00430, EC 2.7.1.40). Catalysed by pyruvate kinase: pyk.
- GTP <=> 3',5'-Cyclic GMP. GTP <=> 3',5'-Cyclic GMP + Diphosphate (R00434, EC 4.6.1.1). Catalysed by adenylate cyclase: LN652_13610, LN652_18620.
- Guanine <=> GMP. GMP + Diphosphate <=> Guanine + 5-Phospho-alpha-D-ribose 1-diphosphate (R01229, EC 2.4.2.8). Catalysed by hypoxanthine phosphoribosyltransferase: hpt (LN652_15690).
- Xanthine <=> Xanthosine 5'-phosphate. Xanthosine 5'-phosphate + Diphosphate <=> Xanthine + 5-Phospho-alpha-D-ribose 1-diphosphate (R02142, EC 2.4.2.8). Catalysed by hypoxanthine phosphoribosyltransferase: hpt.
- Xanthosine 5'-phosphate <=> Xanthosine. Xanthosine 5'-phosphate + H2O <=> Xanthosine + Orthophosphate (R02719, EC 3.1.3.5). Catalysed by 5'-nucleotidase: LN652_00665; 5'-nucleotidase: LN652_13820.
- Xanthosine <=> Xanthine. Xanthosine + Orthophosphate <=> Xanthine + alpha-D-Ribose 1-phosphate (R02297, EC 2.4.2.1). Catalysed by purine-nucleoside phosphorylase: LN652_18430; purine-nucleoside phosphorylase: deoD.
- dGTP <=> dGMP. dGTP + H2O <=> dGMP + Diphosphate (R01855, EC 3.6.1.-). Catalysed by XTP/dITP diphosphohydrolase: LN652_07260.
- dGTP <=> Deoxyguanosine. dGTP + H2O <=> Deoxyguanosine + Triphosphate (R01856, EC 3.1.5.1). Catalysed by dGTPase: LN652_20760.
- Deoxyguanosine <=> dGMP. dGMP + H2O <=> Deoxyguanosine + Orthophosphate (R01968, EC 3.1.3.5). Catalysed by 5'-nucleotidase: LN652_00665; 5'-nucleotidase: LN652_13820.
- Deoxyguanosine <=> Guanine. Deoxyguanosine + Orthophosphate <=> Guanine + 2-Deoxy-D-ribose 1-phosphate (R01969, EC 2.4.2.1). Catalysed by purine-nucleoside phosphorylase: LN652_18430; purine-nucleoside phosphorylase: deoD.
- Dihydrofolate <=> Folate. Dihydrofolate + NAD+ <=> Folate + NADH + H+ (R02235, EC 1.5.1.3). Catalysed by dihydrofolate reductase: LN652_00545.
- Folate <=> Tetrahydrofolate. Tetrahydrofolate + 2 NAD+ <=> Folate + 2 NADH + 2 H+ (R00937, EC 1.5.1.3). Catalysed by dihydrofolate reductase: LN652_00545.
- Tetrahydrofolate <=> 10-Formyltetrahydrofolate. 10-Formyltetrahydrofolate + H2O <=> Formate + Tetrahydrofolate (R00944, EC 3.5.1.10). Catalysed by formyltetrahydrofolate deformylase: purU (LN652_16545).
- Folinic acid <=> 5,10-Methenyltetrahydrofolate. ATP + Folinic acid + H+ <=> ADP + Orthophosphate + 5,10-Methenyltetrahydrofolate (R02301, EC 6.3.3.2). Catalysed by 5-formyltetrahydrofolate cyclo-ligase: LN652_10015.
- Tetrahydrofolate <=> 10-Formyltetrahydrofolate. L-Methionyl-tRNA + 10-Formyltetrahydrofolate <=> Tetrahydrofolate + N-Formylmethionyl-tRNA (R03940, EC 2.1.2.9). Catalysed by methionyl-tRNA formyltransferase: fmt (LN652_01755).
- Tetrahydrofolate <=> 5,10-Methenyltetrahydrofolate. 5'-Phosphoribosylglycinamide + 5,10-Methenyltetrahydrofolate + H2O <=> 5'-Phosphoribosyl-N-formylglycinamide + Tetrahydrofolate (R04326, EC 2.1.2.2). Catalysed by phosphoribosylglycinamide formyltransferase 1: purN.
- Folate <=> Tetrahydrofolate. Tetrahydrofolate + 2 NADP+ <=> Folate + 2 NADPH + 2 H+ (R00940, EC 1.5.1.3). Catalysed by dihydrofolate reductase: LN652_00545.
- Dihydrofolate <=> Folate. Dihydrofolate + NADP+ <=> Folate + NADPH + H+ (R02236, EC 1.5.1.3). Catalysed by dihydrofolate reductase: LN652_00545.
- Thiosulfate <=> Sulfite. Thiosulfate + Cyanide ion <=> Sulfite + Thiocyanate (R01931, EC 2.8.1.1). Catalysed by thiosulfate/3-mercaptopyruvate sulfurtransferase: LN652_01390, LN652_10550.
- Adenylyl sulfate <=> P1,P4-Bis(5'-adenosyl)tetraphosphate. Adenylyl sulfate + ATP <=> Sulfate + P1,P4-Bis(5'-adenosyl)tetraphosphate (R01618, EC 2.7.7.53). Catalysed by ATP adenylyltransferase: LN652_04620.
- AMP <=> Adenosine. ATP + Adenosine <=> ADP + AMP (R00185, EC 2.7.1.20). Catalysed by adenosine kinase: LN652_05340.
- Adenosine <=> Adenine. Adenosine + Orthophosphate <=> Adenine + alpha-D-Ribose 1-phosphate (R01561, EC 2.4.2.1). Catalysed by purine-nucleoside phosphorylase: LN652_18430; purine-nucleoside phosphorylase: deoD; purine-nucleoside/S-methyl-5'-thioadenosine phosphorylase / adenosine deaminase: LN652_04835.
- AMP <=> Adenine. AMP + Diphosphate <=> Adenine + 5-Phospho-alpha-D-ribose 1-diphosphate (R00190, EC 2.4.2.7). Catalysed by adenine phosphoribosyltransferase: LN652_04560.
- P1,P4-Bis(5'-adenosyl)tetraphosphate <=> ADP. ADP + ATP <=> Orthophosphate + P1,P4-Bis(5'-adenosyl)tetraphosphate (R00126, EC 2.7.7.53). Catalysed by ATP adenylyltransferase: LN652_04620.
- ATP <=> 3',5'-Cyclic AMP. ATP <=> 3',5'-Cyclic AMP + Diphosphate (R00089, EC 4.6.1.1). Catalysed by adenylate cyclase: LN652_13610, LN652_18620.
- 3',5'-Cyclic AMP <=> AMP. 3',5'-Cyclic AMP + H2O <=> AMP (R00191, EC 3.1.4.53). Catalysed by 3',5'-cyclic-AMP phosphodiesterase: LN652_16335.
- dATP <=> dADP. dATP + Pyruvate <=> dADP + Phosphoenolpyruvate (R01138, EC 2.7.1.40). Catalysed by pyruvate kinase: pyk.
- dADP <=> dAMP. ATP + dAMP <=> ADP + dADP (R01547, EC 2.7.4.3). Catalysed by adenylate kinase: LN652_17415.
- dAMP <=> Deoxyadenosine. dAMP + H2O <=> Deoxyadenosine + Orthophosphate (R02088, EC 3.1.3.5). Catalysed by 5'-nucleotidase: LN652_00665; 5'-nucleotidase: LN652_13820.
- Deoxyadenosine <=> Deoxyinosine. Deoxyadenosine + H2O <=> Deoxyinosine + Ammonia (R02556, EC 3.5.4.4). Catalysed by adenosine deaminase: LN652_16445, LN652_18305.
- Deoxyadenosine <=> Adenine. Deoxyadenosine + Orthophosphate <=> Adenine + 2-Deoxy-D-ribose 1-phosphate (R02557, EC 2.4.2.1). Catalysed by purine-nucleoside phosphorylase: LN652_18430; purine-nucleoside phosphorylase: deoD.
- Dimethyl sulfone <=> Methanesulfonic acid. Dimethyl sulfone + 2 Reduced FMN + 2 Oxygen <=> Methanesulfonic acid + Formaldehyde + 2 FMN + 2 H2O (R10203, EC 1.14.14.35). Catalysed by dimethylsulfone monooxygenase: sfnG (LN652_09195).
